Skeletal Muscle ['T1(81446)'] (ACabbia/tissueModels-distance): Transport, Golgi Apparatus
Organism: an organism or community that the file does not name
29 reactions and 6 genes.
The model file names no subsystems; reactions are grouped by the subsystem or pathway that their identifiers have in BiGG, VMH, KEGG or MetaCyc, so a group may be only a fragment of its pathway.

reaction | equation | compartment | EC | gene rule | PMID
ACGALFUCGALACGALFUC12GAL14ACGLCGALGLUSIDEtg: blood group intracellular transport | alpha-GalNAc-(1->3)-[alpha-Fuc-(1->2)]-beta-Gal-(1->3)-alpha-GalNAc-(1->3)-[alpha-Fuc-(1->2)]-beta-Gal-(1->4)-beta-GlcNAc-(1->3)-beta-Gal-(1->4)-beta-Glc-(1->1')-Cer [Golgi apparatus] <=> alpha-GalNAc-(1->3)-[alpha-Fuc-(1->2)]-beta-Gal-(1->3)-alpha-GalNAc-(1->3)-[alpha-Fuc-(1->2)]-beta-Gal-(1->4)-beta-GlcNAc-(1->3)-beta-Gal-(1->4)-beta-Glc-(1->1')-Cer [cytoplasm] | several | - | - | -
ACGALFUCGALACGALFUCGALACGLCGAL14ACGLCGALGLUSIDEtg: blood group intracellular transport | Type IIIAb [Golgi apparatus] <=> Type IIIAb [cytoplasm] | several | - | - | -
CERT1gt: ceramide transport protein | N-acylsphingosine [cytoplasm] <=> N-acylsphingosine [Golgi apparatus] | several | - | HGNC:2205 | -
CERT2gt: ceramide transport protein | D-glucosyl-N-acylsphingosine [cytoplasm] <=> D-glucosyl-N-acylsphingosine [Golgi apparatus] | several | - | HGNC:2205 | -
CMPACNAtg: CMP-Sia Golgi transport via CMP antiport | CMP(2-) [Golgi apparatus] + CMP-N-acetyl-beta-neuraminate(2-) [cytoplasm] <=> CMP(2-) [cytoplasm] + CMP-N-acetyl-beta-neuraminate(2-) [Golgi apparatus] | several | - | HGNC:11021 | -
F1Atg: F1alpha transport (from golgi to lysosome) | F1alpha [Golgi apparatus] <=> F1alpha [lysosome] | several | - | - | -
FUC14GALACGLCGALGLUSIDEtg: blood group intracellular transport | Lea glycolipid [Golgi apparatus] <=> Lea glycolipid [cytoplasm] | several | - | - | -
FUCACNGAL14ACGLCGALGLUSIDEtg: blood group intracellular transport | alpha-Neu5Ac-(2->3)-beta-D-Gal (1->4)-[alpha-L-Fuc-(1->3)]-beta-D-GlcNAc-(1->3)-beta-D-Gal-(1->4)-beta-D-Glc-(1<->1')-Cer [Golgi apparatus] <=> alpha-Neu5Ac-(2->3)-beta-D-Gal (1->4)-[alpha-L-Fuc-(1->3)]-beta-D-GlcNAc-(1->3)-beta-D-Gal-(1->4)-beta-D-Glc-(1<->1')-Cer [cytoplasm] | several | - | - | -
FUCFUC12GAL14ACGLCGALGLUSIDEtg: blood group intracellular transport | alpha-L-Fuc-(1->2)-beta-D-Gal-(1->4)-[alpha-L-Fuc-(1->3)]-beta-D-GlcNAc-(1->3)-beta-D-Gal-(1->4)-beta-D-Glc-(1->1')-Cer [Golgi apparatus] <=> alpha-L-Fuc-(1->2)-beta-D-Gal-(1->4)-[alpha-L-Fuc-(1->3)]-beta-D-GlcNAc-(1->3)-beta-D-Gal-(1->4)-beta-D-Glc-(1->1')-Cer [cytoplasm] | several | - | - | -
FUCFUCGALACGLCGALGLUSIDEtg: blood group intracellular transport | Leb glycolipid [Golgi apparatus] <=> Leb glycolipid [cytoplasm] | several | - | - | -
FUCGAL14ACGLCGALGLUSIDEtg: blood group intracellular transport | Lacto-N-fucopentaosyl III ceramide [Golgi apparatus] <=> Lacto-N-fucopentaosyl III ceramide [cytoplasm] | several | - | - | -
FUCGALGBSIDEtg: fucgalgbside hs intracellular transport | fucosyl galactosylgloboside [cytoplasm] <=> fucosyl galactosylgloboside [Golgi apparatus] | several | - | - | -
GALFUCGALACGLCGAL14ACGLCGALGLUSIDEtg: blood group intracellular transport | (Gal)4 (Glc)1 (GlcNAc)2 (LFuc)1 (Cer)1 [Golgi apparatus] <=> (Gal)4 (Glc)1 (GlcNAc)2 (LFuc)1 (Cer)1 [cytoplasm] | several | - | - | -
GALGALFUCFUCGALACGLCGALACGLCGAL14ACGLCGALGLUSIDEtg: blood group intracellular transport | alpha-D-Gal-(1->3)-beta-D-Gal-(1->4)-[alpha-L-Fuc-(1->3)]-beta-D-GlcNAc-(1->3)-[alpha-D-Gal-(1->3)-beta-D-Gal-(1->4)-[alpha-L-Fuc-(1->3)]-beta-D-GlcNAc-(1->6)]-beta-D-Gal-(1->4)-beta-D-GlcNAc-(1->3)-beta-D-Gal-(1->4)-beta-D-Glc-(1<->1')-Cer [Golgi apparatus] <=> alpha-D-Gal-(1->3)-beta-D-Gal-(1->4)-[alpha-L-Fuc-(1->3)]-beta-D-GlcNAc-(1->3)-[alpha-D-Gal-(1->3)-beta-D-Gal-(1->4)-[alpha-L-Fuc-(1->3)]-beta-D-GlcNAc-(1->6)]-beta-D-Gal-(1->4)-beta-D-GlcNAc-(1->3)-beta-D-Gal-(1->4)-beta-D-Glc-(1<->1')-Cer [cytoplasm] | several | - | - | -
GALGLUSIDEtg: galgluside hs intracellular transport | beta-D-galactosyl-(1->4)-beta-D-glucosyl-(1<->1)-N-acylsphingosine [cytoplasm] <=> beta-D-galactosyl-(1->4)-beta-D-glucosyl-(1<->1)-N-acylsphingosine [Golgi apparatus] | several | - | - | -
GDPtg: GDP intracellular transport | GDP(3-) [cytoplasm] <=> GDP(3-) [Golgi apparatus] | several | - | - | -
GT1Atg: gt1a hs intracellular transport | alpha-Neu5Ac-(2->8)-alpha-Neu5Ac-(2->3)-beta-Gal-(1->3)-beta-GalNAc-(1->4)-[alpha-Neu5Ac-(2->3)]-beta-Gal-(1->4)-beta-Glc-(1<->1')-Cer [cytoplasm] <=> alpha-Neu5Ac-(2->8)-alpha-Neu5Ac-(2->3)-beta-Gal-(1->3)-beta-GalNAc-(1->4)-[alpha-Neu5Ac-(2->3)]-beta-Gal-(1->4)-beta-Glc-(1<->1')-Cer [Golgi apparatus] | several | - | - | -
H2Otg: H2O transport, Golgi apparatus | water [cytoplasm] <=> water [Golgi apparatus] | several | - | - | -
Htg: proton diffusion (Golgi) | proton [Golgi apparatus] <=> proton [cytoplasm] | several | - | - | -
MANtg: mannose efflux from Golgi apparatus | D-mannose [Golgi apparatus] => D-mannose [cytoplasm] | several | - | - | -
PAPStg: 3-Phosphoadenylyl sufate Golgi transport | 3'-phosphonato-5'-adenylyl sulfate(4-) [cytoplasm] <=> 3'-phosphonato-5'-adenylyl sulfate(4-) [Golgi apparatus] | several | - | HGNC:16872 | -
PAPtg: adenosine 3,5-bisphosphate Golgi transport | adenosine 3',5'-bismonophosphate(4-) [Golgi apparatus] => adenosine 3',5'-bismonophosphate(4-) [cytoplasm] | several | - | - | -
PItg: phosphate transport, Golgi apparatus | hydrogenphosphate [Golgi apparatus] => hydrogenphosphate [cytoplasm] | several | - | - | -
Ser_Thrtg: Ser/Thr transport (from golgi to lysosome) | protein-linked serine or threonine residue (O-glycosylation site) [Golgi apparatus] <=> protein-linked serine or threonine residue (O-glycosylation site) [lysosome] | several | - | - | -
UDPGALtg: UDP-Gal Golgi transport via CMP antiport | UDP-D-galactose(2-) [cytoplasm] + UMP(2-) [Golgi apparatus] <=> UDP-D-galactose(2-) [Golgi apparatus] + UMP(2-) [cytoplasm] | several | - | HGNC:11022 | -
UGALNACtg: UDP-GalNAc Golgi transport via CMP antiport | UDP-N-acetyl-D-galactosamine(2-) [cytoplasm] + UMP(2-) [Golgi apparatus] <=> UDP-N-acetyl-D-galactosamine(2-) [Golgi apparatus] + UMP(2-) [cytoplasm] | several | - | HGNC:11022 | -
UGLCNACtg: UDP-GlcNAc Golgi transport via CMP antiport | UDP-N-acetyl-alpha-D-glucosamine(2-) [cytoplasm] + UMP(2-) [Golgi apparatus] <=> UDP-N-acetyl-alpha-D-glucosamine(2-) [Golgi apparatus] + UMP(2-) [cytoplasm] | several | - | HGNC:20799 | -
GDPFUCtg: GDPFuc Golgi transport via CMP antiport | GDP-L-fucose(2-) [cytoplasm] + GMP(2-) [Golgi apparatus] <=> GDP-L-fucose(2-) [Golgi apparatus] + GMP(2-) [cytoplasm] | several | - | HGNC:20197 | -
GMPtg: GMP transport (Golgi) | GMP(2-) [cytoplasm] <=> GMP(2-) [Golgi apparatus] | several | - | - | -

Genes: HGNC:2205, HGNC:11021, HGNC:20197, HGNC:16872, HGNC:11022, HGNC:20799